Hyphomicrobium-nitrativorans (paromita98/RECONSTRUCTION-OF-GENOME-SCALE-METABOLIC-MODEL): icosapentaenoate biosynthesis III (8-desaturase, mammals)
Organism: Hyphomicrobium nitrativorans
33 reactions and 1 gene.

reaction | equation | compartment | EC | gene rule | PMID
rxn00873_c0: Butanoate:CoA ligase (AMP-forming) | ATP + CoA + Butyrate -> H+ + AMP + PPi + Butyryl-CoA | cytosol | 6.2.1.3 | NC_022997_1_2398659_2400329 | -
rxn00947_c0: Palmitate:CoA ligase (AMP-forming) | ATP + CoA + Palmitate -> H+ + AMP + PPi + Palmitoyl-CoA | cytosol | 6.2.1.3 | NC_022997_1_2398659_2400329 | -
rxn05247_c0: FACOAL140(ISO) | ATP + CoA + fa1 -> AMP + PPi + fa1coa | cytosol | 6.2.1.3 | NC_022997_1_2398659_2400329 | -
rxn05248_c0: FACOAL150(anteiso) | ATP + CoA + fa4 -> AMP + PPi + fa4coa | cytosol | 6.2.1.3 | NC_022997_1_2398659_2400329 | -
rxn05249_c0: FACOAL150(ISO) | ATP + CoA + fa3 -> AMP + PPi + fa3coa | cytosol | 6.2.1.3 | NC_022997_1_2398659_2400329 | -
rxn05250_c0: FACOAL160(ISO) | ATP + CoA + fa6 -> AMP + PPi + fa6coa | cytosol | 6.2.1.3 | NC_022997_1_2398659_2400329 | -
rxn05251_c0: FACOAL170(anteiso) | ATP + CoA + fa12 -> AMP + PPi + fa12coa | cytosol | 6.2.1.3 | NC_022997_1_2398659_2400329 | -
rxn05252_c0: FACOAL170(ISO) | ATP + CoA + fa11 -> AMP + PPi + fa11coa | cytosol | 6.2.1.3 | NC_022997_1_2398659_2400329 | -
rxn05736_c0: acyl-coenzyme A ligase | ATP + CoA + Myristic acid -> H+ + AMP + PPi + Myristoyl-CoA | cytosol | 6.2.1.3 | NC_022997_1_2398659_2400329 | -
rxn08448_c0: fatty-acid-CoA ligase (decanoate transport via vectoral Co-A coupling) | ATP [cytosol] + CoA [cytosol] + H+ [extracellular space] + Decanoate [extracellular space] -> 2 H+ [cytosol] + AMP [cytosol] + PPi [cytosol] + Decanoyl-CoA [cytosol] | several | 6.2.1.3 | NC_022997_1_2398659_2400329 | -
rxn08449_c0: fatty-acid-CoA ligase (dodecanoate transport via vectoral Co-A coupling) | ATP [cytosol] + CoA [cytosol] + H+ [extracellular space] + ddca [extracellular space] -> 2 H+ [cytosol] + AMP [cytosol] + PPi [cytosol] + Lauroyl-CoA [cytosol] | several | 6.2.1.3 | NC_022997_1_2398659_2400329 | -
rxn08450_c0: fatty-acid-CoA ligase (tetradecanoate transport via vectoral Co-A coupling) | ATP [cytosol] + CoA [cytosol] + H+ [extracellular space] + Myristic acid [extracellular space] -> 2 H+ [cytosol] + AMP [cytosol] + PPi [cytosol] + Myristoyl-CoA [cytosol] | several | 6.2.1.3 | NC_022997_1_2398659_2400329 | -
rxn08451_c0: fatty-acid-CoA ligase (tetradecenoate transport via vectoral Co-A coupling) | ATP [cytosol] + CoA [cytosol] + H+ [extracellular space] + tetradecenoate [extracellular space] -> H+ [cytosol] + AMP [cytosol] + PPi [cytosol] + Tetradecenoyl-CoA [cytosol] | several | 6.2.1.3 | NC_022997_1_2398659_2400329 | -
rxn08452_c0: fatty-acid-CoA ligase (hexadecanoate transport via vectoral Co-A coupling) | ATP [cytosol] + CoA [cytosol] + H+ [extracellular space] + Palmitate [extracellular space] -> 2 H+ [cytosol] + AMP [cytosol] + PPi [cytosol] + Palmitoyl-CoA [cytosol] | several | 6.2.1.3 | NC_022997_1_2398659_2400329 | -
rxn08453_c0: fatty-acid-CoA ligase (hexadecenoate transport via vectoral Co-A coupling) | ATP [cytosol] + CoA [cytosol] + H+ [extracellular space] + hexadecenoate [extracellular space] -> H+ [cytosol] + AMP [cytosol] + PPi [cytosol] + Hexadecenoyl-CoA [cytosol] | several | 6.2.1.3 | NC_022997_1_2398659_2400329 | -
rxn08454_c0: fatty-acid-CoA ligase (octadecanoate transport via vectoral Co-A coupling) | ATP [cytosol] + CoA [cytosol] + H+ [extracellular space] + ocdca [extracellular space] -> 2 H+ [cytosol] + AMP [cytosol] + PPi [cytosol] + strcoa [cytosol] | several | 6.2.1.3 | NC_022997_1_2398659_2400329 | -
rxn08455_c0: fatty-acid-CoA ligase (octadecenoate transport via vectoral Co-A coupling) | ATP [cytosol] + CoA [cytosol] + H+ [extracellular space] + octadecenoate [extracellular space] -> H+ [cytosol] + AMP [cytosol] + PPi [cytosol] + Octadecenoyl-CoA [cytosol] | several | 6.2.1.3 | NC_022997_1_2398659_2400329 | -
rxn08456_c0: fatty-acid-CoA ligase (hexanoate transport via vectoral Co-A coupling) | ATP [cytosol] + CoA [cytosol] + H+ [extracellular space] + Hexanoate [extracellular space] -> 2 H+ [cytosol] + AMP [cytosol] + PPi [cytosol] + Hexanoyl-CoA [cytosol] | several | 6.2.1.3 | NC_022997_1_2398659_2400329 | -
rxn08457_c0: fatty-acid-CoA ligase (octanoate transport via vectoral Co-A coupling) | ATP [cytosol] + CoA [cytosol] + H+ [extracellular space] + octanoate [extracellular space] -> 2 H+ [cytosol] + AMP [cytosol] + PPi [cytosol] + Octanoyl-CoA [cytosol] | several | 6.2.1.3 | NC_022997_1_2398659_2400329 | -
rxn09444_c0: octanoyl-CoA ligase | ATP + CoA + octanoate -> H+ + AMP + PPi + Octanoyl-CoA | cytosol | 6.2.1.3 | NC_022997_1_2398659_2400329 | -
rxn09447_c0: fatty-acid--CoA ligase (octadecynoate) | ATP + CoA + octadecynoate -> AMP + PPi + Octadecynoyl-CoA | cytosol | 6.2.1.3 | NC_022997_1_2398659_2400329 | -
rxn09449_c0: acyl-coenzyme A ligase | ATP + CoA + ocdca -> H+ + AMP + PPi + strcoa | cytosol | 6.2.1.3 | NC_022997_1_2398659_2400329 | -
rxn09452_c0: acyl-coenzyme A ligase | ATP + CoA + ddca -> H+ + AMP + PPi + Lauroyl-CoA | cytosol | 6.2.1.3 | NC_022997_1_2398659_2400329 | -
rxn09453_c0: fatty-acid--CoA ligase (decanoate), peroxisomal | ATP + CoA + Decanoate -> H+ + AMP + PPi + Decanoyl-CoA | cytosol | 6.2.1.3 | NC_022997_1_2398659_2400329 | -
rxn10019_c0: fatty-acid--CoA ligase (Iso-C16:1) | ATP + CoA + Fatty acid (Iso-C16:1) <-> H+ + AMP + PPi + Iso-C16:1 CoA | cytosol | 6.2.1.3 | NC_022997_1_2398659_2400329 | -
rxn10020_c0: fatty-acid--CoA ligase (anteiso-C17:1) | ATP + CoA + Fatty acid (Anteiso-C17:1) <-> H+ + AMP + PPi + Anteiso-C17:1 CoA | cytosol | 6.2.1.3 | NC_022997_1_2398659_2400329 | -
rxn10021_c0: fatty-acid--CoA ligase (Iso-C17:1) | ATP + CoA + Fatty acid (Iso-C17:1) <-> H+ + AMP + PPi + Iso-C17:1 CoA | cytosol | 6.2.1.3 | NC_022997_1_2398659_2400329 | -
rxn10404_c0: fatty-acid--CoA ligase (Iso-C14:0) | ATP + CoA + fa1 -> AMP + PPi + Iso-C14:0 CoA | cytosol | 6.2.1.3 | NC_022997_1_2398659_2400329 | -
rxn10405_c0: fatty-acid--CoA ligase (anteiso-C15:0) | ATP + CoA + fa4 -> AMP + PPi + Anteiso-C15:0 CoA | cytosol | 6.2.1.3 | NC_022997_1_2398659_2400329 | -
rxn10406_c0: fatty-acid--CoA ligase (Iso-C15:0) | ATP + CoA + fa3 -> AMP + PPi + Iso-C15:0 CoA | cytosol | 6.2.1.3 | NC_022997_1_2398659_2400329 | -
rxn10407_c0: fatty-acid--CoA ligase (Iso-C16:0) | ATP + CoA + fa6 -> AMP + PPi + Iso-C16:0 CoA | cytosol | 6.2.1.3 | NC_022997_1_2398659_2400329 | -
rxn10409_c0: fatty-acid--CoA ligase (Iso-C17:0) | ATP + CoA + fa11 -> AMP + PPi + Iso-C17:0 CoA | cytosol | 6.2.1.3 | NC_022997_1_2398659_2400329 | -
rxn12282_c0: acyl coa transferase (c18:1(c9)) | ATP + CoA + Oleate -> H+ + AMP + PPi + cis-octadec-9-enoyl-coa | cytosol | 6.2.1.3 | NC_022997_1_2398659_2400329 | -